AGORA2 Erysipelotrichaceae nov ERR1022368: Fructose and mannose metabolism
Organism: Erysipelotrichaceae nov ERR1022368
5 reactions and 12 genes.

1. D-Fructose 1-Phosphate D-Glyceraldehyde-3-Phosphate-Lyase (FBA2), EC 4.1.2.13
   D-Fructose 1-phosphate <=> Dihydroxyacetone phosphate + D-Glyceraldehyde  (cytosol)
   Genes: ERR1022368.contigs.RAST.CDS.1326
   Rhea 30854; KEGG R02568; MetaNetX MNXR99460

2. Hexokinase (D-Fructose:ATP) (HEX7), EC 2.7.1.1, 2.7.1.4
   ATP + D-Fructose => ADP + D-Fructose 6-phosphate + H+  (cytosol)
   Genes: ERR1022368.contigs.RAST.CDS.1202
   KEGG R00867; MetaNetX MNXR100614

3. Mannose-6-Phosphate Isomerase (MAN6PI), EC 5.3.1.8
   D-Mannose 6-phosphate <=> D-Fructose 6-phosphate  (cytosol)
   Genes: (ERR1022368.contigs.RAST.CDS.2271 or ERR1022368.contigs.RAST.CDS.1698 or ERR1022368.contigs.RAST.CDS.607 or ERR1022368.contigs.RAST.CDS.385) or (ERR1022368.contigs.RAST.CDS.2661 or ERR1022368.contigs.RAST.CDS.2660 or ERR1022368.contigs.RAST.CDS.2659 or ERR1022368.contigs.RAST.CDS.2662)
   KEGG R01819; MetaNetX MNXR101382

4. Alpha-galactosidase (EC 3.2.1.22) (MANA4)
   H2O + mannotriose (beta-1,4) <=> D-Galactose + Melibiose  (cytosol)
   Genes: ERR1022368.contigs.RAST.CDS.1603
   MetaNetX MNXR79744

5. Phosphomannomutase (PMANM), EC 5.4.2.8
   D-Mannose 1-phosphate <=> D-Mannose 6-phosphate  (cytosol)
   Genes: ERR1022368.contigs.RAST.CDS.669
   Rhea 11143; KEGG R01818; MetaNetX MNXR101729